Bacteroides ovatus ATCC 8483 (cgj-tang/MAMBO_MCMC_run): Butanoate metabolism
Organism: Bacteroides ovatus ATCC 8483
3 reactions and 5 genes.
The model file names no subsystems; reactions are grouped by the subsystem or pathway that their identifiers have in BiGG, VMH, KEGG or MetaCyc, so a group may be only a fragment of its pathway.

reaction | equation | compartment | EC | gene rule | PMID
ACTNDH: acetoin dehydrogenase complex | (R)-Acetoin + CoA + NAD+ <=> acetaldehyde + Acetyl-CoA + H+ + NADH | cytosol | 2.3.1.190 | 0000000.0.peg.1522 [g54] and 0000000.0.peg.1524 [g55] and 0000000.0.peg.1525 [g56] | -
BUTKr: Butyrate kinase, reversible | ATP + butyrate <=> ADP + Butanoyl phosphate | cytosol | 2.7.2.7 | 0000000.0.peg.588 [g192] | -
PBUTT: Phosphate butyryltransferase (EC 2.3.1.19) | Butanoyl-CoA + phosphate <=> Butanoyl phosphate + CoA | cytosol | 2.3.1.19 | 0000000.0.peg.587 [g586] | -